Inositol phosphate metabolism in Staphylococcus saprophyticus subsp. saprophyticus (strain ATCC 15305 / DSM 20229)
Subsystem of Path2Models BMID000000141366, a genome-scale metabolic model of Staphylococcus saprophyticus subsp. saprophyticus (strain ATCC 15305 / DSM 20229). It holds 4 reactions and 2 genes.
The model assigns no subsystems; reactions are grouped by the KEGG pathway of their KEGG reaction, so a group may be only a fragment of its pathway. Arrows are two-way because the pipeline did not curate directions.

- glycerone phosphate <=> D-glyceraldehyde 3-phosphate in the intracellular. D-glyceraldehyde-3-phosphate aldose-ketose-isomerase (EC 5.3.1.1), encoded by tpiA.
- H2O + 1D-myo-inositol 3-phosphate(2-) <=> myo-inositol + phosphate in the intracellular. 1D-myo-Inositol 3-phosphate phosphohydrolase (EC 3.1.3.25), encoded by SSP_RS08465.
- H2O + 1D-myo-inositol 4-phosphate(2-) <=> myo-inositol + phosphate in the intracellular. 1D-myo-Inositol 4-phosphate phosphohydrolase (EC 3.1.3.25), encoded by SSP_RS08465.
- H2O + 1D-myo-inositol 1-phosphate(2-) <=> myo-inositol + phosphate in the intracellular. 1D-myo-Inositol 1-phosphate phosphohydrolase (EC 3.1.3.25), encoded by SSP_RS08465.

Genes: tpiA, SSP_RS08465